KBase model GCF_000626675.1: Vitamin B6 metabolism
Organism: Corynebacterium glyciniphilum AJ 3170
6 reactions and 7 genes.
The model file names no subsystems; reactions are grouped by the subsystem or pathway that their identifiers have in BiGG, VMH, KEGG or MetaCyc, so a group may be only a fragment of its pathway.

- H2O + NAD + D-Erythrose4-phosphate => NADH + 2 H+ + 4-Phosphoerythronate in the cytosol. D-erythrose 4-phosphate:NAD+ oxidoreductase (EC 1.2.1.72), encoded by CGLY_RS08505. KEGG R01825.
- H2O + O2 + Pyridoxamine phosphate => NH3 + Pyridoxal phosphate + H2O2 in the cytosol. Pyridoxamine-5'-phosphate:oxygen oxidoreductase (deaminating) (EC 1.4.3.5), encoded by CGLY_RS01385 and CGLY_RS01435. KEGG R00277.
- H2O + 4-(Phosphonooxy)-threonine => Phosphate + 4-Hydroxy-L-threonine in the cytosol. O-Phospho-4-hydroxy-L-threonine phospho-lyase (adding water) (EC 4.2.3.1), encoded by CGLY_RS06675. KEGG R05086.
- L-Glutamine + Glyceraldehyde3-phosphate + D-Ribulose5-phosphate => 3 H2O + Phosphate + Pyridoxal phosphate + L-Glutamate + H+ in the cytosol. Pyridoxal 5-phosphate synthase, encoded by CGLY_RS08200 or CGLY_RS08190.
- 2-Oxoglutarate + 4-(Phosphonooxy)-threonine <=> L-Glutamate + 2-Oxo-3-hydroxy-4-phosphobutanoate in the cytosol. O-Phospho-4-hydroxy-L-threonine:2-oxoglutarate aminotransferase (EC 2.6.1.52), encoded by CGLY_RS12895. KEGG R05085.
- O2 + Pyridoxine phosphate => Pyridoxal phosphate + H2O2 in the cytosol. Pyridoxine 5-phosphate:oxygen oxidoreductase (deaminating) (EC 1.4.3.5), encoded by CGLY_RS01385 and CGLY_RS01435. KEGG R00278.